One subsystem of AAA028A23_SEED_model (celawson87/reverseEcology), a genome-scale metabolic model of an organism or community that the file does not name: 10 reactions and 5 genes.
The model file names no subsystems; reactions are grouped by the subsystem or pathway that their identifiers have in BiGG, VMH, KEGG or MetaCyc, so a group may be only a fragment of its pathway.

reaction | equation | compartment | EC | gene rule | PMID
(S)-3-Hydroxyisobutyryl-CoA hydro-lyase | Methacrylyl-CoA + H2O ⇌ (S)-3-Hydroxyisobutyryl-CoA | cytosol_0 | 4.2.1.17 | kb|g.261713.CDS.792 or kb|g.261713.CDS.735 | -
(2S,3S)-3-hydroxy-2-methylbutanoyl-CoA:NAD+ oxidoreductase | 2-methyl-3-hydroxy-butyryl-CoA + NAD ⇌ H+ + 2-Methylacetoacetyl-CoA + NADH | cytosol_0 | 1.1.1.35 | unknown gene and kb|g.261713.CDS.792 | -
Propanoyl-CoA:acetyl-CoA C-acyltransferase | Propionyl-CoA + Acetyl-CoA ⇌ 2-Methylacetoacetyl-CoA + CoA | cytosol_0 | 2.3.1.16 | kb|g.261713.CDS.793 | -
L-Leucine:2-oxoglutarate aminotransferase | 2-Oxoglutarate + L-Leucine ⇌ 4MOP + L-Glutamate | cytosol_0 | 2.6.1.6 | kb|g.261713.CDS.790 | -
L-Isoleucine:2-oxoglutarate aminotransferase | 2-Oxoglutarate + L-Isoleucine ⇌ 3MOP + L-Glutamate | cytosol_0 | 2.6.1.42 | kb|g.261713.CDS.790 | -
L-Valine:2-oxoglutarate aminotransferase | 2-Oxoglutarate + L-Valine ⇌ 3-Methyl-2-oxobutanoate + L-Glutamate | cytosol_0 | 2.6.1.6 | kb|g.261713.CDS.790 | -
3-methylbutanoyl-CoA:enzyme N6-(dihydrolipoyl)lysine | Isovaleryl-CoA + Dihydrolipoamide ⇌ S-(3-Methylbutanoyl)-dihydrolipoamide-E + CoA | cytosol_0 | 2.3.1.168 | kb|g.261713.CDS.312 | -
(S)-2-methylbutanoyl-CoA:enzyme N6-(dihydrolipoyl)lysine | Dihydrolipoamide + 2-Methylbutyryl-CoA ⇌ CoA + S-(2-Methylbutanoyl)-dihydrolipoamide-E | cytosol_0 | 2.3.1.168 | kb|g.261713.CDS.312 | -
(2S,3S)-3-Hydroxy-2-methylbutanoyl-CoA hydro-liase | 2-methyl-3-hydroxy-butyryl-CoA ⇌ H2O + Tiglyl-CoA | cytosol_0 | 4.2.1.17 | kb|g.261713.CDS.792 or kb|g.261713.CDS.735 | -
2-methylpropanoyl-CoA:enzyme N6-(dihydrolipoyl)lysine | Dihydrolipoamide + Isobutyryl-CoA ⇌ CoA + S-(2-Methylpropionyl)-dihydrolipoamide | cytosol_0 | 2.3.1.168 | kb|g.261713.CDS.312 | -

Genes: kb|g.261713.CDS.792, kb|g.261713.CDS.735, kb|g.261713.CDS.790, kb|g.261713.CDS.312, kb|g.261713.CDS.793

Subsystem: Valine, leucine and isoleucine degradation